Vitamin B2 metabolism in Escherichia coli str clone D i2
Subsystem of AGORA2 Escherichia coli str clone D i2, a genome-scale metabolic model of Escherichia coli str clone D i2, version 2.01. It holds 14 reactions and 16 genes.

1. 3,4-Dihydroxy-2-butanone-4-phosphate synthase (DB4PS), EC 4.1.99.12
   D-ribulose 5-phosphate(2-) → 3,4-dihydroxy-2-butanone 4-phosphate + Formate + proton  (cytosol)
   Genes: 885276.3.3354_6.peg

2. riboflavin synthase (RBFSa), EC 2.5.1.9
   4-(1-D-Ribitylamino)-5-aminouracil + 3,4-dihydroxy-2-butanone 4-phosphate → 6,7-Dimethyl-8-(1-D-ribityl)lumazine + 2 Water + hydrogenphosphate  (cytosol)
   Genes: 885276.3.487_8.peg

3. riboflavin synthase (RBFSb), EC 2.5.1.9
   2 6,7-Dimethyl-8-(1-D-ribityl)lumazine → 4-(1-D-Ribitylamino)-5-aminouracil + Riboflavin  (cytosol)
   Genes: 885276.3.1806_10.peg

4. Riboflavin Kinase (RBFK), EC 2.7.1.26
   ATP + Riboflavin → ADP + FMN + proton  (cytosol)
   Genes: 885276.3.22_19_17.peg

5. FMN Adenylyltransferase (FMNAT), EC 2.7.7.2
   ATP + FMN + proton → Flavin adenine dinucleotide oxidized + Diphosphate  (cytosol)
   Genes: 885276.3.22_19_17.peg

6. FMN reductase (FMNRx), EC 1.5.1.29
   FMN + proton + Nicotinamide adenine dinucleotide - reduced → Reduced FMN + Nicotinamide adenine dinucleotide  (cytosol)
   Genes: I02_RS04885

7. diaminohydroxyphosphoribosylaminopryrimidine deaminase (25drapp) (DHPPDA2), EC 3.5.4.26
   2,5-Diamino-6-(ribosylamino)-4-(3H)-pyrimidinone 5-phosphate + Water + proton → 5-Amino-6-(5-phosphoribosylamino)uracil + Ammonium  (cytosol)
   Genes: 885276.3.486_2_5.peg

8. 5-amino-6-(5-phosphoribosylamino)uracil reductase (APRAUR), EC 1.1.1.193
   5-Amino-6-(5-phosphoribosylamino)uracil + proton + Nicotinamide adenine dinucleotide phosphate - reduced → 5-Amino-6-(5-phosphoribitylamino)uracil + Nicotinamide adenine dinucleotide phosphate  (cytosol)
   Genes: 885276.3.486_2_5.peg

9. pyrimidine phosphatase (PMDPHT), EC 3.1.3.-
   5-Amino-6-(5-phosphoribitylamino)uracil + Water → 4-(1-D-Ribitylamino)-5-aminouracil + hydrogenphosphate  (cytosol)

10. Ferroxidase (FERO), EC 1.16.3.1
   4 Fe2+ + 4 proton + O2 → 4 Fe3+ + 2 Water  (cytosol)
   Genes: I02_RS04265

11. GTP cyclohydrolase II (GTPCII), EC 3.5.4.25
   GTP + 3 Water → 2,5-Diamino-6-hydroxy-4-(5-phosphoribosylamino)-pyrimidine + Formate + 2 proton + Diphosphate  (cytosol)
   Genes: 885276.3.1510.peg

12. diaminohydroxyphosphoribosylaminopyrimidine deaminase (DHPPDA), EC 3.5.4.26
   2,5-Diamino-6-hydroxy-4-(5-phosphoribosylamino)-pyrimidine + Water + proton → 5-Amino-6-(5-phosphoribosylamino)uracil + Ammonium  (cytosol)
   Genes: I02_RS02450 and I02_RS02450

13. GTP diphosphokinase (GTPDPK), EC 2.7.6.5
   ATP + GTP → AMP + Guanosine 3-diphosphate 5-triphosphate + proton  (cytosol)
   Genes: I02_RS15200 or I02_RS20345

14. 5-Nucleotidase (dTMP) (NTD5_a), EC 3.1.3.35, 3.1.3.5, 3.1.3.89
   Water + NMN → hydrogenphosphate + N-Ribosylnicotinamide  (cytosol)
   Genes: (I02_RS22100 or I02_RS22085 or I02_RS02785 or I02_RS22090) or I02_RS22825

Genes: 885276.3.486_2_5.peg, 885276.3.3354_6.peg, I02_RS02450, I02_RS04265, 885276.3.22_19_17.peg, I02_RS04885, 885276.3.1510.peg, I02_RS15200, I02_RS20345, I02_RS22100, I02_RS22085, I02_RS02785, I02_RS22090, I02_RS22825, 885276.3.487_8.peg, 885276.3.1806_10.peg